Cardiolipin Biosynthesis CL(12:0/i-22:0/i-22:0/25:0) (SMP0665516)

Organism: Rattus norvegicus
Category: Metabolite Pathway / Metabolic
Propagated by homology from SMP0225004

Description:
Cardiolipin (CL) is an important component of the inner mitochondrial membrane where it constitutes about 20% of the total lipid composition. It is essential for the optimal function of numerous enzymes that are involved in mitochondrial energy metabolism (Wikipedia). Cardiolipin biosynthesis occurs mainly in the mitochondria, but there also exists an alternative synthesis route for CDP-diacylglycerol that takes place in the endoplasmic reticulum. This second route may supplement this pathway. All membrane-localized enzymes are coloured dark green in the image. First, dihydroxyacetone phosphate (or glycerone phosphate) from glycolysis is used by the cytosolic enzyme glycerol-3-phosphate dehydrogenase [NAD(+)] to synthesize sn-glycerol 3-phosphate. Second, the mitochondrial outer membrane enzyme glycerol-3-phosphate acyltransferase esterifies an acyl-group to the sn-1 position of sn-glycerol 3-phosphate to form 1-acyl-sn-glycerol 3-phosphate (lysophosphatidic acid or LPA). Third, the enzyme 1-acyl-sn-glycerol-3-phosphate acyltransferase converts LPA into phosphatidic acid (PA or 1,2-diacyl-sn-glycerol 3-phosphate) by esterifying an acyl-group to the sn-2 position of the glycerol backbone. PA is then transferred to the inner mitochondrial membrane to continue cardiolipin synthesis. Fourth, magnesium-dependent phosphatidate cytidylyltransferase catalyzes the conversion of PA into CDP-diacylglycerol. Fifth, CDP-diacylglycerol--glycerol-3-phosphate 3-phosphatidyltransferase synthesizes phosphatidylglycerophosphate (PGP). Sixth, phosphatidylglycerophosphatase and protein-tyrosine phosphatase dephosphorylates PGP to form phosphatidylglycerol (PG). Last, cardiolipin synthase catalyzes the synthesis of cardiolipin by transferring a phosphatidyl group from a second CDP-diacylglycerol to PG. It requires a divalent metal cation cofactor.

References:
PMID 15057822, PMID 22673903, PMID 15489334, PMID 15632090